Cardiolipin Biosynthesis CL(15:0/16:1(11Z)/18:1(11Z)/23:1(9Z)) (SMP0010916, PW011774)

Organism: Saccharomyces cerevisiae
Category: Metabolite Pathway / Metabolic

Reactions and transport
1. Hydrogen Ion + Glycerone phosphate + NADPH => NADP + Glycerol 3-phosphate
2. (2E)-Hexadecenoyl-CoA + Glycerol 3-phosphate => Coenzyme A + 1-palmitoylglycerol 3-phosphate; catalysed by Glycerol-3-phosphate O-acyltransferase (GPT2, SCT1)
3. Palmityl-CoA + 1-palmitoylglycerol 3-phosphate => Coenzyme A + PA(15:0/16:1(11Z)); catalysed by oleoyl-CoA: lysophosphatidate acyltransferase (LOA1, ALE1, TGL4, SLC1, TGL5)
4. Transport: PA(15:0/16:1(11Z)) [Endoplasmic Reticulum] => PA(15:0/16:1(11Z)) [Mitochondrial Outer Membrane]; transporter: ERMES COMPLEX (MMM1, MDM12, MDM10, MDM34)
5. Transport: PA(15:0/16:1(11Z)) [Mitochondrial Outer Membrane] => PA(15:0/16:1(11Z)) [Inner Membrane]; transporter: Ups1/Mdm35p heterodimer (UPS1, MDM35)
6. Cytidine triphosphate + Hydrogen Ion + PA(15:0/16:1(11Z)) => CDP-DG(15:0/16:1(11Z)) + Pyrophosphate; catalysed by Phosphatidate cytidylyltransferase (CDS1, TAM41); EC 2.7.7.41
7. CDP-DG(15:0/16:1(11Z)) + Glycerol 3-phosphate => Cytidine monophosphate + PGP(15:0/16:1(11Z)) + Hydrogen Ion; catalysed by CDP-diacylglycerol--glycerol-3-phosphate 3-phosphatidyltransferase (PGS1); EC 2.7.8.5
8. PGP(15:0/16:1(11Z)) + Water => PG(15:0/16:1(11Z)) + Phosphate; catalysed by Phosphatidylglycerophosphatase GEP4, mitochondrial (GEP4); EC 3.1.3.27
9. CDP-DG(18:1(11Z)/23:1(9Z)) + PG(15:0/16:1(11Z)) => Cytidine monophosphate + Hydrogen Ion + CL(15:0/16:1(11Z)/18:1(11Z)/23:1(9Z)); catalysed by Cardiolipin synthase (CMP-forming) (CRD1); EC 2.7.8.41
10. CL(15:0/16:1(11Z)/18:1(11Z)/23:1(9Z)) => CL(15:0/16:1(11Z)/18:1(11Z)/23:1(9Z)) (the change is not specified)
11. CL(15:0/16:1(11Z)/18:1(11Z)/23:1(9Z)) => 1-MLCL(0:0/16:0/16:0/16:0); catalysed by lipase Cldp1 (CENPK1137D_3078)
12. 1-MLCL(0:0/16:0/16:0/16:0) => 2-MLCL(16:0/16:0/16:0/0:0)
13. 2-MLCL(16:0/16:0/16:0/0:0) => 2-MLCL(16:0/16:0/16:0/0:0) (the change is not specified)
14. 2-MLCL(16:0/16:0/16:0/0:0) => CL(15:0/16:1(11Z)/18:1(11Z)/23:1(9Z)); catalysed by transacylase Taz1p (CENPK1137D_1833)

Proteins
Glycerol-3-phosphate O-acyltransferase 2 (GPT2, P36148); Glycerol-3-phosphate O-acyltransferase 1 (SCT1, P32784); acyl-CoA:lyso-phospholipid acyltransferase (ALE1, Q08548); Probable 1-acyl-sn-glycerol-3-phosphate acyltransferase (SLC1, P33333); Lipase 4 (TGL4, P36165); Lysophosphatidic acid:oleoyl-CoA acyltransferase 1 (LOA1, Q06508); Lipase 5 (TGL5, Q12043); CDP-diacylglycerol--glycerol-3-phosphate 3-phosphatidyltransferase (PGS1, P25578); Phosphatidate cytidylyltransferase, mitochondrial (TAM41, P53230); Phosphatidylglycerophosphatase GEP4, mitochondrial (GEP4, P38812); Protein UPS1, mitochondrial (UPS1, Q05776); Mitochondrial distribution and morphology protein 34 (MDM34, P53083); Phosphatidate cytidylyltransferase (CDS1, P38221); Mitochondrial distribution and morphology protein 35 (MDM35, O60200); Maintenance of mitochondrial morphology protein 1 (MMM1, P41800); Mitochondrial distribution and morphology protein 10 (MDM10, P18409); Mitochondrial distribution and morphology protein 12 (MDM12, Q92328); Cardiolipin synthase (CMP-forming) (CRD1, Q07560); lipase Cldp1 (CENPK1137D_3078, N1P9W4); transacylase Taz1p (CENPK1137D_1833, N1NWI7)

Metabolites
(2E)-Hexadecenoyl-CoA; 1-MLCL(0:0/16:0/16:0/16:0); 1-palmitoylglycerol 3-phosphate; 2-MLCL(16:0/16:0/16:0/0:0); CDP-DG(15:0/16:1(11Z)); CDP-DG(18:1(11Z)/23:1(9Z)); CL(15:0/16:1(11Z)/18:1(11Z)/23:1(9Z)); Coenzyme A; Cytidine monophosphate; Cytidine triphosphate; Glycerol 3-phosphate; Glycerone phosphate; Hydrogen Ion; NADP; NADPH; PA(15:0/16:1(11Z)); PG(15:0/16:1(11Z)); PGP(15:0/16:1(11Z)); Palmityl-CoA; Phosphate; Pyrophosphate; Water

Description
The biosynthesis of cardiolipin (CL) begins in the endoplasmic reticulum. Glycerone phosphate interacts with an NADPH resulting in the release of NADP and glycerol 3-phosphate. Glycerol 3-phosphate reacts with glycerol-3-phosphate O-acyltransferase resulting in the release of 1-acyl-sn-glycerol 3-phosphate (lysophosphatidic acid or LysoPA). The resulting compound reacts with an acyl-CoA via lysophosphatidate acyltransferase, resulting in the release of a phosphatidic acid (PA or 1,2-diacyl-sn-glycerol 3-phosphate). Phosphatidic acid is transported to the mitochondrial outer membrane. Once in, it gets transported into the mitochondrial inner membrane. The phosphatidic acid reacts with cytidine triphosphate through a phosphatidate cytidyltransferase resulting in the release of a CDP-diacylglycerol (CDP-DG). The resulting compound reacts with a glycerol 3-phosphate through a CDP-diacylglycerol-glycerol-3-phosphate 3-phosphatidyltransferase resulting in the release of cytidine monophosphate and phosphatidylglycerophosphate (PGP). PGP reacts with phosphatidylglycerophosphatase GEP4 resulting in the release of phosphatidylglycerol (PG). PG reacts with a CDP-DG through a cardiolipin synthase resulting in the release of CL and cytidine monophosphate. Cardiolipin remodelling begins with the removal of an acyl chain to form 1-monolysocardiolipin (1-MLCL) via the lipase Cld1p. This is followed by the enzyme Taz1p transferring an acyl chain from a phospholipid (e.g. phosphatidylcholine) to reform cardiolipin.

References
PMID 8196651, PMID 7961476, PMID 15210723, PMID 7476212, PMID 8789261, PMID 9169874, PMID 11544256, PMID 8196765, PMID 24374639, PMID 7608137, PMID 1332308, PMID 8972579, PMID 8203164